One subsystem of bin57.mdl (vicru93/Community-scale-metabolic-modelling-in-AD), a genome-scale metabolic model of an organism or community that the file does not name: 5 reactions and 4 genes.
The model file names no subsystems; reactions are grouped by the subsystem or pathway that their identifiers have in BiGG, VMH, KEGG or MetaCyc, so a group may be only a fragment of its pathway.

reaction | equation | compartment | EC | gene rule | PMID
ATP:pyridoxal 5'-phosphotransferase | ATP + Pyridoxal => ADP + Pyridoxal phosphate + H+ | cytosol | 2.7.1.35 | bin57.fa_assembly.RAST.CDS.1285 and bin57.fa_assembly.RAST.CDS.1285_mRNA | -
O-Phospho-4-hydroxy-L-threonine phospho-lyase (adding water) | H2O + 4-(Phosphonooxy)-threonine => Phosphate + 4-Hydroxy-L-threonine | cytosol | 4.2.3.1 | bin57.fa_assembly.RAST.CDS.1597_mRNA and bin57.fa_assembly.RAST.CDS.1597 | -
ATP:pyridoxine 5'-phosphotransferase | ATP + Pyridoxol => ADP + H+ + Pyridoxine phosphate | cytosol | 2.7.1.-, 2.7.1.35 | bin57.fa_assembly.RAST.CDS.1285 and bin57.fa_assembly.RAST.CDS.1285_mRNA | -
ATP:pyridoxal 5'-phosphotransferase | ATP + PM => ADP + H+ + Pyridoxamine phosphate | cytosol | 2.7.1.35 | bin57.fa_assembly.RAST.CDS.1285 and bin57.fa_assembly.RAST.CDS.1285_mRNA | -
Pyridoxal 5-phosphate synthase | L-Glutamine + Glyceraldehyde3-phosphate + D-Ribulose5-phosphate => 3 H2O + Phosphate + Pyridoxal phosphate + L-Glutamate + H+ | cytosol | - | - | -

Subsystem: Vitamin B6 metabolism